One subsystem of AGORA2 Lachnospira nov ERR1204071, a genome-scale metabolic model of Lachnospira nov ERR1204071, version 2.01: 6 reactions and 12 genes.
Reactions are grouped by the subsystem they have in other AGORA2 strains.

1. glutamate racemase, EC 5.1.1.3
   D-Glutamate <-> L-glutamate  (cytoplasm)
   Genes: ERR1204071.contigs.RAST.CDS.1681

2. 4-aminobutyrate transaminase, EC 2.6.1.19
   4-Aminobutanoate + 2-Oxoglutarate <-> L-glutamate + Succinic semialdehyde  (cytoplasm)
   Genes: ERR1204071.contigs.RAST.CDS.2714

3. Glutamine Synthetase, EC 6.3.1.2
   ATP + L-glutamate + Ammonium -> ADP + L-glutamine + H+ + phosphate  (cytoplasm)
   Genes: ERR1204071.contigs.RAST.CDS.2621 or ERR1204071.contigs.RAST.CDS.104

4. glutaminase, EC 1.4.1.13, 1.4.7.1, 3.5.1.2, 3.5.1.38, 4.3.3.6, 6.3.4.2, 6.3.5.2, 6.3.5.4, 6.3.5.5
   L-glutamine + H2O -> L-glutamate + Ammonium  (cytoplasm)
   Genes: ERR1204071.contigs.RAST.CDS.1690

5. glutamate dehydrogenase (NADP), EC 1.4.1.4
   L-glutamate + H2O + NADP+ <-> 2-Oxoglutarate + H+ + NADPH + Ammonium  (cytoplasm)
   Genes: ERR1204071.contigs.RAST.CDS.2847

6. L-Glutamate:NADP+ oxidoreductase (transaminating), EC 1.4.1.13
   2 L-glutamate + NADP+ <-> 2-Oxoglutarate + L-glutamine + H+ + NADPH  (cytoplasm)
   Genes: (ERR1204071.contigs.RAST.CDS.1811 or ERR1204071.contigs.RAST.CDS.2543) and (ERR1204071.contigs.RAST.CDS.2911 or ERR1204071.contigs.RAST.CDS.2293 or ERR1204071.contigs.RAST.CDS.2910 or ERR1204071.contigs.RAST.CDS.1812)

Subsystem: Glutamate metabolism